cis-vaccenate biosynthesis in an organism that the file does not name
Subsystem of Halo-GEM_v1 (Halo-GEM), a genome-scale metabolic model of an organism that the file does not name. It holds 5 reactions and 5 genes.

1. 3-oxo-cis-vaccenoyl-[acp] synthase (2.3.1.179-RXN), EC 2.3.1.179
   Malonyl-acyl-carrierprotein- + H+ + O-(S-9Z-hexadecenoylpantetheine-4'-phosphoryl)-L-serine residue → 3-oxo-cis-vaccenoyl-ACPs + Acyl carrier protein + CO2  (cytosol)
   Genes: TD01GL002265
   Rhea 14566

2. 3-oxo-cis-vaccenoyl-[acp] reductase (RXN-9556), EC 1.1.1.100
   3-oxo-cis-vaccenoyl-ACPs + NADPH + H+ → NADP+ + (R)-3-hydroxy-cis-vacc-11-enoyl-[acp]  (cytosol)
   Genes: TD01GL002267

3. 3-hydroxy cis vaccenoyl-[acp] dehydratase (RXN-9557), EC 4.2.1.59
   (R)-3-hydroxy-cis-vacc-11-enoyl-[acp] → H2O + a ( 2-trans-11-cis)-octadeca-2,11-dienoyl-[acyl-carrier protein]  (cytosol)
   Genes: TD01GL000534

4. cis-vaccen-2-enoyl-[acp] reductase (RXN-9558), EC 1.3.1.9
   NADH + H+ + a ( 2-trans-11-cis)-octadeca-2,11-dienoyl-[acyl-carrier protein] → Cis-vaccenoyl-ACPs + NAD+  (cytosol)
   Genes: TD01GL002067

5. cis-vaccenoyl-[acp] thioesterase (RXN-9555), EC 3.1.2.14
   Cis-vaccenoyl-ACPs + H2O → Acyl carrier protein + cis-vaccenate + H+  (cytosol)
   Genes: TD01GL002597

Genes: TD01GL002267, TD01GL000534, TD01GL002265, TD01GL002067, TD01GL002597